One subsystem of reduced_model_WT_P2_Bio143 (LewisLabUCSD/iCHO3K), a genome-scale metabolic model of an organism or community that the file does not name: 40 reactions and 3 genes.

- 1-alpha,25-dihydroxyvitamin d3 [cytosol] -> 1-alpha,25-dihydroxyvitamin d3 [nucleus]. tanslocation of 1-alpha,25-Dihydroxyvitamin D3 to nucleus, encoded by Vdr.
- atp c10h12n5o13p3 [cytosol] <-> atp c10h12n5o13p3 [nucleus]. ATP diffusion in nucleus, no gene assigned.
- cmp-n-acetylneuraminate [nucleus] -> cmp-n-acetylneuraminate [cytosol]. CMP-Sia nuclear export, no gene assigned.
- ctp c9h12n3o14p3 [cytosol] <-> ctp c9h12n3o14p3 [nucleus]. CTP diffusion in nucleus, no gene assigned.
- datp c10h12n5o12p3 [cytosol] <-> datp c10h12n5o12p3 [nucleus]. dATP diffusion in nucleus, no gene assigned.
- dctp c9h12n3o13p3 [cytosol] <-> dctp c9h12n3o13p3 [nucleus]. dCTP diffusion in nucleus, no gene assigned.
- dgtp c10h12n5o13p3 [cytosol] <-> dgtp c10h12n5o13p3 [nucleus]. dGTP diffusion in nucleus, no gene assigned.
- didp; 2'-deoxyinosine-5'-diphosphate(3-) [cytosol] <-> didp; 2'-deoxyinosine-5'-diphosphate(3-) [nucleus]. dIDP nuclear transport, no gene assigned.
- ditp(4-) [cytosol] <-> ditp(4-) [nucleus]. dITP nuclear transport, no gene assigned.
- dtdp c10h13n2o11p2 [cytosol] <-> dtdp c10h13n2o11p2 [nucleus]. dTDP nuclear transport, no gene assigned.
- dudp c9h11n2o11p2 [cytosol] <-> dudp c9h11n2o11p2 [nucleus]. dUDP nuclear transport, no gene assigned.
- dump c9h11n2o8p [cytosol] <-> dump c9h11n2o8p [nucleus]. dUMP nuclear transport, no gene assigned.
- formate [cytosol] <-> formate [nucleus]. Formate transport, nuclear, no gene assigned.
- gtp c10h12n5o14p3 [cytosol] <-> gtp c10h12n5o14p3 [nucleus]. GTP diffusion in nucleus, no gene assigned.
- hydrogen peroxide [cytosol] <-> hydrogen peroxide [nucleus]. hydrogen peroxide nuclear transport, no gene assigned.
- h2o [nucleus] <-> h2o [cytosol]. H2O transport, nuclear, no gene assigned.
- H+ + o2 + NADPH + 5,8,11,14,17-eicosapentenoic acid -> h2o + NADP+ + 18r-hepe in the cytosol. Prostaglandin-Endoperoxide Synthase, encoded by Ptgs2 or Ptgs1.
- idp c10h11n4o11p2 [cytosol] <-> idp c10h11n4o11p2 [nucleus]. IDP nuclear transport, no gene assigned.
- itp c10h11n4o14p3 [cytosol] <-> itp c10h11n4o14p3 [nucleus]. ITP nuclear transport, no gene assigned.
- myo-inositol 1,3,4,5,6-pentakisphosphate(10-) [cytosol] <-> myo-inositol 1,3,4,5,6-pentakisphosphate(10-) [nucleus]. inositol 1,3,4,5,6-pentakisphosphate nuclear transport (diffusion), no gene assigned.
- Phytic acid [cytosol] <-> Phytic acid [nucleus]. inositol hexakisphosphate nuclear transport (diffusion), no gene assigned.
- NAD+ [nucleus] <-> NAD+ [cytosol]. NAD transport, nuclear through pores, no gene assigned.
- ammonium [cytosol] <-> ammonium [nucleus]. ammonia nuclear transport, no gene assigned.
- nicotinate d-ribonucleotide [cytosol] <-> nicotinate d-ribonucleotide [nucleus]. NICRNT transport, nuclear trhough pore, no gene assigned.
- nmn c11h14n2o8p [cytosol] <-> nmn c11h14n2o8p [nucleus]. NMN transport, nuclear through pore, no gene assigned.
- superoxide anion [cytosol] <-> superoxide anion [nucleus]. superoxide anion transport via diffusion (nucleus), no gene assigned.
- phosphate [nucleus] <-> phosphate [cytosol]. phosphate transport, nuclear, no gene assigned.
- inorganic triphosphate [cytosol] <-> triphosphate(4-) [nucleus]. Inorganic triphosphate transport through nuclear pore, no gene assigned.
- prostaglandin e3 [nucleus] <-> prostaglandin e3 [extracellular space]. SameRxns015, no gene assigned.
- sulfate [nucleus] <-> sulfate [cytosol]. SameRxns099, no gene assigned.
- amp c10h12n5o7p [nucleus] <-> amp c10h12n5o7p [cytosol]. SameRxns106, no gene assigned.
- h2o + amp c10h12n5o7p -> phosphate + adenosine in the nucleus. SameRxns107, no gene assigned.
- NADPH [cytosol] -> nadph(-4) [nucleus]. SameRxns163, no gene assigned.
- nadp(-3) [nucleus] -> NADP+ [cytosol]. SameRxns164, no gene assigned.
- diphosphate [cytosol] <-> diphosphate [nucleus]. Transport reaction, no gene assigned.
- 3'-phosphoadenosine 5'-phosphosulfate; (2r,3s,4r,5r)-5-(6-amino-9h-purin-9-yl)-4-hydroxy-2-({[(sulfonatooxy)phosphinato]oxy}methyl)oxolan-3-yl phosphate [lysosome] <-> 3'-phosphoadenosine 5'-phosphosulfate; (2r,3s,4r,5r)-5-(6-amino-9h-purin-9-yl)-4-hydroxy-2-({[(sulfonatooxy)phosphinato]oxy}methyl)oxolan-3-yl phosphate [nucleus]. Transport of PAPS, nuclear, no gene assigned.
- DNA [cytosol] <-> DNA [nucleus]. HMR_8639, no gene assigned.
- tetrahydrobiopterin [nucleus] <-> tetrahydrobiopterin [cytosol]. HMR_9673, no gene assigned.
- n-acetylneuraminosyl-d-galactosyl-n-acetyl-d-galactosaminyl-(n-acetylneuraminosyl)-d-galactosyl-d-glucosylceramide dianion [cytosol] -> n-acetylneuraminosyl-d-galactosyl-n-acetyl-d-galactosaminyl-(n-acetylneuraminosyl)-d-galactosyl-d-glucosylceramide dianion [nucleus]. Transport of Gd1A, no gene assigned.
- 5,8,11,14,17-eicosapentenoic acid [cytosol] <-> 5,8,11,14,17-eicosapentenoic acid [nucleus]. HMR_2564, no gene assigned.

Genes: Vdr, Ptgs2, Ptgs1

Subsystem: TRANSPORT, NUCLEAR